One subsystem of SRR9205864.asm1 (Gibbons-Lab/2021_microbiome_course_data), a genome-scale metabolic model of an organism or community that the file does not name: 4 reactions and 2 genes.
The model file names no subsystems; reactions are grouped by the subsystem or pathway that their identifiers have in BiGG, VMH, KEGG or MetaCyc, so a group may be only a fragment of its pathway.

- 5-amino-1-(5-phospho-D-ribosyl)imidazole + 2 H+ => 4-Amino-5-hydroxymethyl-2-methylpyrimidine + Glycolaldehyde + Phosphate in the cytosol. 4 amino 5 hydroxymethyl 2 methylpyrimidine synthetase, encoded by k141_1198_29. MetaNetX MNXR95632.
- L-Cysteine + 1-deoxy-D-xylulose + Oxidized ferredoxin + L-Tyrosine => 4-Hydroxy-benzyl alcohol + 4-Methyl-5-(2-hydroxyethyl)-thiazole + CO2 + Reduced ferredoxin + H2O + 2 H+ + Ammonium + Pyruvate in the cytosol. Thiazole synthesis from xylulose, encoded by k141_1198_30. MetaNetX MNXR104863.
- ATP + Thiamin => AMP + H+ + Thiamine diphosphate in the cytosol. Thiamine diphosphokinase (EC 2.7.6.2), no gene assigned. MetaNetX MNXR138867.
- H2O + Thiamin => 4-Amino-5-hydroxymethyl-2-methylpyrimidine + 4-Methyl-5-(2-hydroxyethyl)-thiazole + H+ in the cytosol. Thiaminase (EC 3.5.99.2), no gene assigned. MetaNetX MNXR138876.

Genes: k141_1198_29, k141_1198_30

Subsystem: Thiamine metabolism